One subsystem of Holdemania_filiformis_VPI_J1_31B_1_DSM_12042 (opencobra/cobratoolbox), a genome-scale metabolic model of Holdemania filiformis: 3 reactions and 5 genes.

1. b-galactosidase, EC 3.2.1.108, 3.2.1.23
   Water + Lactose -> D-glucose + D-Galactose  (cytosol)
   Genes: 545696.5.peg.2048 or 545696.5.peg.385

2. galactokinase
   ATP + D-Galactose -> proton + ADP + (2R,3R,4S,5R,6R)-3,4,5-trihydroxy-6-(hydroxymethyl)oxan-2-yl phosphate  (cytosol)
   Genes: 545696.5.peg.2722

3. UDPglucose 4-epimerase, EC 5.1.3.2
   UDPglucose <-> UDP-D-galactose(2-)  (cytosol)
   Genes: 545696.5.peg.2272 or 545696.5.peg.2770

Genes: 545696.5.peg.2722, 545696.5.peg.2048, 545696.5.peg.385, 545696.5.peg.2272, 545696.5.peg.2770

Subsystem: Galactose metabolism